Transport, Outer Membrane Porin in Cetobacterium somerae ATCC BAA 474
Subsystem of EMBL GEMs Cetobacterium somerae ATCC BAA 474, a genome-scale metabolic model of Cetobacterium somerae ATCC BAA 474. It holds 87 reactions and 4 genes.
The model file names no subsystems; reactions are grouped by the subsystem or pathway that their identifiers have in BiGG, VMH, KEGG or MetaCyc, so a group may be only a fragment of its pathway.

1. (R)-Propane-1,2-diol transport via diffusion (extracellular to periplasm) (12PPDRtex)
   (R)-Propane-1,2-diol [extracellular space] <-> (R)-Propane-1,2-diol [periplasm]

2. 23cAMP transport via diffusion (extracellular to periplasm) (23CAMPtex)
   2',3'-Cyclic AMP [extracellular space] <-> 2',3'-Cyclic AMP [periplasm]

3. 23cCMP transport via diffusion (extracellular to periplasm) (23CCMPtex)
   2',3'-Cyclic CMP [extracellular space] <-> 2',3'-Cyclic CMP [periplasm]

4. 23cGMP transport via diffusion (extracellular to periplasm) (23CGMPtex)
   2',3'-Cyclic GMP [extracellular space] <-> 2',3'-Cyclic GMP [periplasm]

5. 23cUMP transport via diffusion (extracellular to periplasm) (23CUMPtex)
   2',3'-Cyclic UMP [extracellular space] <-> 2',3'-Cyclic UMP [periplasm]

6. LalaDgluMdap (tripeptide) transport via diffusion (extracellular to periplasm) (3PEPTtex)
   L-alanine-D-glutamate-meso-2,6-diaminoheptanedioate [extracellular space] <-> L-alanine-D-glutamate-meso-2,6-diaminoheptanedioate [periplasm]

7. 5-Dehydro-D-gluconate transport via diffusion (extracellular to periplasm) (5DGLCNtex)
   5-Dehydro-D-gluconate [extracellular space] <-> 5-Dehydro-D-gluconate [periplasm]

8. 4-aminobutyrate transport via diffusion (extracellular to periplasm) (ABUTtex)
   4-Aminobutanoate [extracellular space] <-> 4-Aminobutanoate [periplasm]

9. Acetoacetate transport via diffusion (extracellular to periplasm) (ACACtex)
   Acetoacetate [extracellular space] <-> Acetoacetate [periplasm]

10. N-Acetyl-D-glucosamine transport via diffusion (extracellular to periplasm) (ACGAtex)
   N-Acetyl-D-glucosamine [extracellular space] <-> N-Acetyl-D-glucosamine [periplasm]

11. Acetate transport via diffusion (extracellular to periplasm) (ACtex)
   Acetate [extracellular space] <-> Acetate [periplasm]
   Genes: WP_023050087.1 or WP_023051760.1

12. Adenine transport via diffusion (extracellular to periplasm) (ADEtex)
   Adenine [extracellular space] <-> Adenine [periplasm]

13. Arbutin transport via diffusion (extracellular to periplasm) (ARBTtex)
   Arbutin [extracellular space] -> Arbutin [periplasm]

14. L-asparagine transport via diffusion (extracellular to periplasm) (ASNtex)
   L-Asparagine [extracellular space] <-> L-Asparagine [periplasm]

15. Butanesulfonate transport via diffusion (extracellular to periplasm) (BUTSO3tex)
   Butanesulfonate [extracellular space] <-> Butanesulfonate [periplasm]
   Genes: WP_023050087.1 or WP_023051760.1

16. Butyrate transport via diffusion (extracellular to periplasm) (BUTtex)
   Butyrate (n-C4:0) [extracellular space] <-> Butyrate (n-C4:0) [periplasm]
   Genes: WP_023050087.1 or WP_023051760.1

17. Calcium (Ca+2) transport via diffusion (extracellular to periplasm) (CA2tex), EC 3.6.3.8
   Calcium [extracellular space] <-> Calcium [periplasm]
   Genes: WP_023050087.1 or WP_023051760.1

18. Cadmium (Cd+2) transport via diffusion (extracellular to periplasm) (CD2tex)
   Cadmium [extracellular space] <-> Cadmium [periplasm]
   Genes: WP_023050087.1 or WP_023051760.1

19. Choline transport via diffusion (extracellular to periplasm) (CHLtex)
   Choline [extracellular space] <-> Choline [periplasm]

20. Chitobiose transport via diffusion (extracellular to periplasm) (CHTBStex)
   N,N'-diacetylchitobiose [extracellular space] <-> N,N'-diacetylchitobiose [periplasm]

21. Chloride (Cl-1) transport via diffusion (extracellular to periplasm) (CLtex)
   Chloride [extracellular space] <-> Chloride [periplasm]
   Genes: WP_023050087.1 or WP_023051760.1

22. CO2 transport via diffusion (extracellular to periplasm) (CO2tex)
   CO2 [extracellular space] <-> CO2 [periplasm]
   Genes: WP_023050087.1 or WP_023051760.1

23. Cobalt (Co+2) transport via diffusion (extracellular to periplasm) (COBALT2tex)
   Co2+ [extracellular space] <-> Co2+ [periplasm]
   Genes: WP_023050087.1 or WP_023051760.1

24. Copper (Cu+2) transport via diffusion (extracellular to periplasm) (CU2tex)
   Cu2+ [extracellular space] <-> Cu2+ [periplasm]
   Genes: WP_023050087.1 or WP_023051760.1

25. L-cysteine transport via diffusion (extracellular to periplasm) (CYStex)
   L-Cysteine [extracellular space] <-> L-Cysteine [periplasm]

26. Cytidine transport via diffusion (extracellular to periplasm) (CYTDtex)
   Cytidine [extracellular space] <-> Cytidine [periplasm]

27. D-arabinose transport via diffusion (extracellular to periplasm) (DARBtex)
   D Arabinose [extracellular space] <-> D Arabinose [periplasm]

28. Ethanolamine transport via diffusion (extracellular) (ETHAtex)
   Ethanolamine [extracellular space] <-> Ethanolamine [periplasm]

29. Ethanol transport via diffusion (extracellular to periplasm) (ETOHtex)
   Ethanol [extracellular space] <-> Ethanol [periplasm]
   Genes: WP_023050087.1 or WP_023051760.1

30. Formaldehyde transport via diffusion (extracellular to periplasm) (FALDtex)
   Formaldehyde [extracellular space] <-> Formaldehyde [periplasm]

31. Iron (II) transport via diffusion (extracellular to periplasm) (FE2tex)
   Fe2+ [extracellular space] <-> Fe2+ [periplasm]
   Genes: WP_023050087.1 or WP_023051760.1

32. Formate transport via diffusion (extracellular to periplasm) (FORtex)
   Formate [extracellular space] <-> Formate [periplasm]
   Genes: WP_023050087.1 or WP_023051760.1

33. D-fructuronate transport via diffusion (extracellular) (FRUURtex)
   D-Fructuronate [extracellular space] <-> D-Fructuronate [periplasm]

34. Glycero-3-phosphocholine transport via diffusion (extracellular to periplasm) (G3PCtex)
   Sn-Glycero-3-phosphocholine [extracellular space] <-> Sn-Glycero-3-phosphocholine [periplasm]

35. Glycero-3-phospho-1-inositol transport via diffusion (extracellular to periplasm) (G3PItex)
   Sn-Glycero-3-phospho-1-inositol [extracellular space] <-> Sn-Glycero-3-phospho-1-inositol [periplasm]

36. Glycerophosphserine transport via diffusion (extracellular to periplasm) (G3PStex)
   Glycerophosphoserine [extracellular space] <-> Glycerophosphoserine [periplasm]

37. D-galactose transport via diffusion (extracellular to periplasm) (GALtex)
   D-Galactose [extracellular space] <-> D-Galactose [periplasm]

38. D-galacturonate transport via diffusion (extracellular to periplasm) (GALURtex)
   D-Galacturonate [extracellular space] <-> D-Galacturonate [periplasm]
   Genes: WP_023050087.1 or WP_023051760.1

39. D-gluconate transport via diffusion (extracellular to periplasm) (GLCNtex)
   D-Gluconate [extracellular space] <-> D-Gluconate [periplasm]

40. D-glucuronat transport via diffusion (extracellular to periplasm) (GLCURtex)
   D-Glucuronate [extracellular space] <-> D-Glucuronate [periplasm]
   Genes: WP_023050087.1 or WP_023051760.1

41. L-glutamine transport via diffusion (extracellular to periplasm) (GLNtex)
   L-Glutamine [extracellular space] <-> L-Glutamine [periplasm]

42. Glycerol-3-phosphate transport via diffusion (extracellular to periplasm) (GLYC3Ptex)
   Glycerol 3-phosphate [extracellular space] <-> Glycerol 3-phosphate [periplasm]

43. Glycerol transport via diffusion (extracellular to periplasm) (GLYCtex)
   Glycerol [extracellular space] <-> Glycerol [periplasm]
   Genes: WP_023050087.1 or WP_023051760.1

44. Guanosine transport via diffusion (extracellular to periplasm) (GSNtex)
   Guanosine [extracellular space] <-> Guanosine [periplasm]

45. Glutathione transport via diffusion (extracellular to periplasm) (GTHRDtex)
   Reduced glutathione [extracellular space] <-> Reduced glutathione [periplasm]

46. H2O transport via diffusion (extracellular to periplasm) (H2Otex)
   H2O [extracellular space] <-> H2O [periplasm]
   Genes: WP_023050087.1 or WP_023051760.1 (can also be spontaneous)

47. H2s transport via diffusion (extracellular to periplasm) (H2Stex)
   Hydrogen sulfide [extracellular space] <-> Hydrogen sulfide [periplasm]

48. Hydrogen transport via diffusion (extracellular to periplasm) (H2tex)
   H2 [extracellular space] <-> H2 [periplasm]
   Genes: WP_023050087.1 or WP_023051760.1

49. L-histidine transport via diffusion (extracellular to periplasm) (HIStex)
   L-Histidine [extracellular space] <-> L-Histidine [periplasm]

50. Proton transport via diffusion (extracellular to periplasm) (Htex)
   H+ [extracellular space] <-> H+ [periplasm]
   Genes: WP_023050087.1 or WP_023051760.1

51. Hexanoate transport via diffusion (extracellular to periplasm) (HXAtex)
   Hexanoate (n-C6:0) [extracellular space] <-> Hexanoate (n-C6:0) [periplasm]

52. Hypoxanthine transport via diffusion (extracellular to periplasm) (HYXNtex)
   Hypoxanthine [extracellular space] <-> Hypoxanthine [periplasm]
   Genes: WP_023050087.1 or WP_023051760.1

53. L-isoleucine transport via diffusion (extracellular to periplasm) (ILEtex)
   L-Isoleucine [extracellular space] <-> L-Isoleucine [periplasm]
   Genes: WP_023050087.1 or WP_023051760.1

54. Indole transport via diffusion (extracellular to periplasm) (INDOLEtex)
   Indole [extracellular space] <-> Indole [periplasm]

55. Potassium transport via diffusion (extracellular to periplasm) (Ktex)
   Potassium [extracellular space] <-> Potassium [periplasm]
   Genes: WP_023050087.1 or WP_023051760.1

56. L-alanyl-L-glutamate transport via diffusion (extracellular to periplasm) (LALALGLUtex)
   L-alanine-L-glutamate [extracellular space] <-> L-alanine-L-glutamate [periplasm]

57. L-leucine transport via diffusion (extracellular to periplasm) (LEUtex)
   L-Leucine [extracellular space] <-> L-Leucine [periplasm]
   Genes: WP_023050087.1 or WP_023051760.1

58. L-lysine transport via diffusion (extracellular to periplasm) (LYStex)
   L-Lysine [extracellular space] <-> L-Lysine [periplasm]
   Genes: WP_023050087.1 or WP_023051760.1

59. 2-O-alpha-mannosyl-D-glycerate transport via diffusion (extracellular to periplasm) (MANGLYCtex)
   2(alpha-D-Mannosyl)-D-glycerate [extracellular space] <-> 2(alpha-D-Mannosyl)-D-glycerate [periplasm]

60. Methanol transport via diffusion (extracellular to periplasm) (MEOHtex)
   Methanol [extracellular space] <-> Methanol [periplasm]
   Genes: WP_023050087.1 or WP_023051760.1

61. Magnesium (Mg+2) transport via diffusion (extracellular to periplasm) (MG2tex)
   Magnesium [extracellular space] <-> Magnesium [periplasm]
   Genes: WP_023050087.1 or WP_023051760.1

62. Manganese (Mn+2) transport via diffusion (extracellular to periplasm) (MNtex)
   Mn2+ [extracellular space] <-> Mn2+ [periplasm]
   Genes: WP_023050087.1 or WP_023051760.1

63. Molybdate transport via diffusion (extracellular to periplasm) (MOBDtex)
   Molybdate [extracellular space] <-> Molybdate [periplasm]
   Genes: WP_023050087.1 or WP_023051760.1

64. Nitrious oxide transport via diffusion (extracellular to periplasm) (N2Otex)
   Nitrous oxide [extracellular space] <-> Nitrous oxide [periplasm]

65. Sodium transport via diffusion (extracellular to periplasm) (NAtex)
   Sodium [extracellular space] <-> Sodium [periplasm]
   Genes: WP_023050087.1 or WP_023051760.1

66. Ammonia transport via diffusion (extracellular to periplasm) (NH4tex)
   Ammonium [extracellular space] <-> Ammonium [periplasm]
   Genes: WP_023050087.1 or WP_023051760.1 (can also be spontaneous)

67. Nickel transport via diffusion (extracellular to periplasm) (NI2tex)
   Nickel [extracellular space] <-> Nickel [periplasm]
   Genes: WP_023050087.1 or WP_023051760.1

68. Nitrite transport via diffusion (extracellular to periplasm) (NO2tex)
   Nitrite [extracellular space] <-> Nitrite [periplasm]
   Genes: WP_023050087.1 or WP_023051760.1

69. Nitrate transport via diffusion (extracellular to periplasm) (NO3tex)
   Nitrate [extracellular space] <-> Nitrate [periplasm]
   Genes: WP_023050087.1 or WP_023051760.1

70. Ornithine transport via diffusion (extracellular to periplasm) (ORNtex)
   Ornithine [extracellular space] <-> Ornithine [periplasm]

71. Phosphate transport via diffusion (extracellular to periplasm) (PItex)
   Phosphate [extracellular space] <-> Phosphate [periplasm]
   Genes: WP_023050087.1 or WP_023051760.1

72. Pantothenate transport via diffusion (extracellular to periplasm) (PNTOtex)
   (R)-Pantothenate [extracellular space] <-> (R)-Pantothenate [periplasm]

73. Propionate transport via diffusion (PPAtex)
   Propionate (n-C3:0) [extracellular space] <-> Propionate (n-C3:0) [periplasm]
   Genes: WP_023050087.1 or WP_023051760.1

74. L-Prolinylglycine transport via diffusion (extracellular to periplasm) (PROGLYtex)
   L-Prolinylglycine [extracellular space] <-> L-Prolinylglycine [periplasm]

75. L-proline transport via diffusion (extracellular to periplasm) (PROtex)
   L-Proline [extracellular space] <-> L-Proline [periplasm]

76. Pyruvate transport via diffusion (extracellular to periplasm) (PYRtex)
   Pyruvate [extracellular space] <-> Pyruvate [periplasm]
   Genes: WP_023050087.1 or WP_023051760.1

77. Raffinose transport transport via diffusion extracellular to periplasm (RAFFtex)
   Raffinose [extracellular space] <-> Raffinose [periplasm]

78. Ribose transport via diffusion (extracellular to periplasm) (RIBtex)
   D-Ribose [extracellular space] <-> D-Ribose [periplasm]

79. Sulfite transport via diffusion (extracellular to periplasm) (SO3tex)
   Sulfite [extracellular space] <-> Sulfite [periplasm]
   Genes: WP_023050087.1 or WP_023051760.1

80. Sulfate transport via diffusion (extracellular to periplasm) (SO4tex)
   Sulfate [extracellular space] <-> Sulfate [periplasm]
   Genes: WP_023050087.1 or WP_023051760.1

81. Succinate transport via diffusion (extracellular to periplasm) (SUCCtex)
   Succinate [extracellular space] <-> Succinate [periplasm]

82. Sucrose transport transport via diffusion (extracellular to periplasm) (SUCRtex)
   Sucrose [extracellular space] <-> Sucrose [periplasm]
   Genes: WP_023049678.1

83. Sucrose transport via permease (SUCtpp)
   Sucrose [periplasm] -> Sucrose [cytosol]
   Genes: WP_023051011.1

84. Trehalose transport via diffusion (extracellular to periplasm) (TREtex)
   Trehalose [extracellular space] <-> Trehalose [periplasm]

85. Thiosulfate transport via diffusion (extracellular to periplasm) (TSULtex)
   Thiosulfate [extracellular space] <-> Thiosulfate [periplasm]
   Genes: WP_023050087.1 or WP_023051760.1

86. L-valine transport via diffusion (extracellular to periplasm) (VALtex)
   L-Valine [extracellular space] <-> L-Valine [periplasm]
   Genes: WP_023050087.1 or WP_023051760.1

87. Zinc (Zn+2) transport via diffusion (extracellular to periplasm) (Zn2tex)
   Zinc [extracellular space] <-> Zinc [periplasm]
   Genes: WP_023050087.1 or WP_023051760.1

Genes: WP_023050087.1, WP_023051760.1, WP_023049678.1, WP_023051011.1